Pyruvate metabolism in Treponema pallidum subsp. pallidum str. Mexico A
Subsystem of Path2Models BMID000000142301, a genome-scale metabolic model of Treponema pallidum subsp. pallidum str. Mexico A. It holds 13 reactions and 10 genes.
The model assigns no subsystems; reactions are grouped by the KEGG pathway of their KEGG reaction, so a group may be only a fragment of its pathway. Arrows are two-way because the pipeline did not curate directions.

1. acetyl-CoA:phosphate acetyltransferase, EC 2.3.1.8
   CoA + acetyl phosphate(2-) <=> acetyl-CoA(4-) + phosphate  (intracellular)
   Genes: TPAMA_0094

2. pyruvate:ferredoxin 2-oxidoreductase (CoA-acetylating), EC 1.2.7.-, 1.2.7.1
   H(+) + CO(2) + reduced ferredoxin + acetyl-CoA(4-) <=> CoA + oxidized ferredoxin + pyruvate  (intracellular)
   Genes: TPAMA_0939

3. ATP:pyruvate,phosphate phosphotransferase, EC 2.7.9.1
   pyruvate + ATP + phosphate <=> H(+) + diphosphate(3-) + AMP + phosphoenolpyruvate  (intracellular)
   Genes: TPAMA_0746

4. GTP:oxaloacetate carboxy-lyase (adding GTP;phosphoenolpyruvate-forming), EC 4.1.1.32
   H(+) + oxaloacetate + GTP <=> CO(2) + GDP(2-) + phosphoenolpyruvate  (intracellular)
   Genes: TPAMA_0122

5. ITP:oxaloacetate carboxy-lyase (adding ITP; phosphoenolpyruvate-forming), EC 4.1.1.32, 4.1.1.49
   H(+) + CO(2) + phosphoenolpyruvate + IDP <=> ITP(3-) + oxaloacetate  (intracellular)
   Genes: TPAMA_0122

6. oxaloacetate carboxy-lyase (pyruvate-forming), EC 1.1.1.38, 1.1.1.40, 4.1.1.-, 4.1.1.3
   H(+) + oxaloacetate <=> CO(2) + pyruvate  (intracellular)
   Genes: TPAMA_0055 or TPAMA_0056 or TPAMA_0057

7. ATP:oxaloacetate carboxy-lyase (transphosphorylating;phosphoenolpyruvate-forming), EC 4.1.1.49
   CO(2) + ADP + phosphoenolpyruvate <=> ATP + oxaloacetate  (intracellular)
   Genes: TPAMA_0122

8. phosphate:oxaloacetate carboxy-lyase (adding phosphate;phosphoenolpyruvate-forming), EC 4.1.1.31
   H(+) + oxaloacetate + phosphate <=> CO(2) + H2O + phosphoenolpyruvate  (intracellular)
   Genes: TPAMA_0122

9. ATP:pyruvate 2-O-phosphotransferase, EC 2.7.1.40
   pyruvate + ATP <=> H(+) + ADP + phosphoenolpyruvate  (intracellular)
   Genes: TPAMA_1010

10. Pyruvate:carbon-dioxide ligase (ADP-forming), EC 6.4.1.1
   pyruvate + ATP + bicarbonate <=> H(+) + oxaloacetate + ADP + phosphate  (intracellular)
   Genes: TPAMA_0055 or TPAMA_0056 or TPAMA_0057

11. (R)-Lactate:NAD+ oxidoreductase, EC 1.1.1.28
   H(+) + NADH(2-) + pyruvate <=> (R)-lactate + NAD(+)  (intracellular)
   Genes: TPAMA_0037

12. diphosphate:acetate phosphotransferase, EC 2.7.2.12
   acetyl phosphate(2-) + phosphate <=> diphosphate(3-) + acetate  (intracellular)
   Genes: TPAMA_0476

13. ATP:acetate phosphotransferase, EC 2.7.2.1, 2.7.2.15
   acetyl phosphate(2-) + ADP <=> acetate + ATP  (intracellular)
   Genes: TPAMA_0476

Genes: TPAMA_0122, TPAMA_0094, TPAMA_0476, TPAMA_0746, TPAMA_0037, TPAMA_0055, TPAMA_0056, TPAMA_0057, TPAMA_1010, TPAMA_0939